Lysine metabolism in an organism or community that the file does not name
Subsystem of 868_or_mb1_mdr_rdr_dp_mb2_lib_bz_fix (JorgeAEP/JorgeEspejel_MasterThesis), a genome-scale metabolic model of an organism or community that the file does not name. It holds 11 reactions and 10 genes.
The model file names no subsystems; reactions are grouped by the subsystem or pathway that their identifiers have in BiGG, VMH, KEGG or MetaCyc, so a group may be only a fragment of its pathway.

reaction | equation | compartment | EC | gene rule | PMID
AASAD3: L-aminoadipate-semialdehyde dehydrogenase (NADH) | L 2 Aminoadipate 6 semialdehyde + H2O + Nicotinamide adenine dinucleotide => L 2 Aminoadipate + 2 H+ + Nicotinamide adenine dinucleotide - reduced | cytosol | 1.2.1.31 | NCJNGA_00079 | -
AATA: 2 aminoadipate transaminase | 2 Oxoadipate + L-Glutamate <=> L 2 Aminoadipate + 2-Oxoglutarate | cytosol | 2.6.1.39 | NCJNGA_01128 | -
APTNAT: 5-aminopentanoate:2-oxoglutarate aminotransferase | 5-Aminopentanoate + 2-Oxoglutarate <=> L-Glutamate + 5-Oxopentanoate | cytosol | 2.6.1.48 | - | -
OXPTNDH: Glutarate-semialdehyde:NAD+ oxidoreductase | H2O + Nicotinamide adenine dinucleotide + 5-Oxopentanoate <=> Glutarate + 2 H+ + Nicotinamide adenine dinucleotide - reduced | cytosol | 1.2.1.20 | NCJNGA_04164 | -
GLUTARH: Glutarate hydroxylase | 2-Oxoglutarate + Glutarate + O2 => (S)-2-Hydroxyglutarate + CO2 + Succinate | cytosol | - | - | -
DLYSOXGAT: D Lysine2 oxoglutarate aminotransferase | 2-Oxoglutarate + D-Lysine <=> 6-Amino-2-oxohexanoate + D-Glutamate | cytosol | - | NCJNGA_00899 | -
DLYSPYRAT: D Lysinepyruvate aminotransferase | D-Lysine + Pyruvate <=> 6-Amino-2-oxohexanoate + D-Alanine | cytosol | - | NCJNGA_00899 | -
GLCOASYNT: Glutaryl CoAdihydrolipoamide S succinyltransferase | S-Glutaryldihydrolipoamide + Coenzyme A <=> Dihydrolipoamide + Glutaryl-CoA mitochondria | cytosol | 2.3.1.61 | NCJNGA_02240 or NCJNGA_02241 | -
GLUTCOADHc: Glutaryl-CoA dehydrogenase (citosol) | Flavin adenine dinucleotide oxidized + H+ + Glutaryl-CoA mitochondria => Crotonoyl-CoA + CO2 + Flavin adenine dinucleotide reduced | cytosol | 1.3.8.6, 1.3.99.7 | NCJNGA_04016 | -
LYSRC: Lysine racemase | L-Lysine <=> D-Lysine | cytosol | 5.1.1.5, 5.1.1.9 | - | -
DLYSAD: D Amino acid dehydrogenase | Flavin adenine dinucleotide oxidized + H2O + D-Lysine => Flavin adenine dinucleotide reduced + Ammonium + 6-Amino-2-oxohexanoate | cytosol | - | NCJNGA_00601 or NCJNGA_01778 or NCJNGA_05201 | -